mutant_ilvE (IdunBurgos/SteadierCom-Case-Studies): Cysteine Metabolism
Organism: an organism or community that the file does not name
14 reactions and 26 genes.
The model file names no subsystems; reactions are grouped by the subsystem or pathway that their identifiers have in BiGG, VMH, KEGG or MetaCyc, so a group may be only a fragment of its pathway.

1. Sulfate adenyltransferase (SADT2), EC 2.7.7.4
   ATP + GTP + H2O + Sulfate => Adenosine 5'-phosphosulfate + GDP + Phosphate + Diphosphate  (cytosol)
   Genes: cysD and cysN

2. Adenylyl-sulfate kinase (ADSK), EC 2.7.1.25
   Adenosine 5'-phosphosulfate + ATP => ADP + H+ + 3'-Phosphoadenylyl sulfate  (cytosol)
   Genes: cysC

3. Phosphoadenylyl-sulfate reductase (thioredoxin) (PAPSR), EC 1.8.4.8
   3'-Phosphoadenylyl sulfate + Reduced thioredoxin => 2 H+ + Adenosine 3',5'-bisphosphate + Sulfite + Oxidized thioredoxin  (cytosol)
   Genes: (trxC and cysH) or (trxA and cysH)

4. 3',5'-bisphosphate nucleotidase (BPNT), EC 3.1.3.7, 3.1.3.97
   H2O + Adenosine 3',5'-bisphosphate => AMP + Phosphate  (cytosol)
   Genes: cysQ

5. Sulfite reductase (NADPH2) (SULR), EC 1.8.1.2
   5 H+ + 3 NADPH + Sulfite => 3 H2O + Hydrogen sulfide + 3 NADP+  (cytosol)
   Genes: cysJ and cysI

6. Cysteine synthase (CYSS), EC 2.5.1.47, 2.5.1.65
   O-Acetyl-L-serine + Hydrogen sulfide => Acetate + L-Cysteine + H+  (cytosol)
   Genes: cysK

7. Cysteine Desulfhydrase (CYSDS), EC 4.4.1.28, 4.4.1.8, 4.4.1.1
   L-Cysteine + H2O => Hydrogen sulfide + Ammonium + Pyruvate  (cytosol)
   Genes: metC or tnaA

8. Cysteine transaminase (CYSTA), EC 2.6.1.3, 2.6.1.1
   2-Oxoglutarate + L-Cysteine => L-Glutamate + Mercaptopyruvate  (cytosol)
   Genes: aspC

9. 3-mercaptopyruvate sulfurtransferase (MCPST), EC 2.8.1.2
   Hydrogen cyanide + Mercaptopyruvate => H+ + Pyruvate + Thiocyanate  (cytosol)
   Genes: sseA

10. Phosphoadenylyl-sulfate reductase (glutaredoxin) (PAPSR2), EC 1.8.4.8
   Glutaredoxin (reduced) + 3'-Phosphoadenylyl sulfate => Glutaredoxin (oxidized) + 2 H+ + Adenosine 3',5'-bisphosphate + Sulfite  (cytosol)
   Genes: (grxC and cysH) or (grxA and cysH) or (grxB and cysH) or (grxD and cysH)

11. Serine O-acetyltransferase (SERAT), EC 2.3.1.30
   Acetyl-CoA + L-Serine <=> O-Acetyl-L-serine + CoA  (cytosol)
   Genes: cysE

12. Alanyl aminopeptidase (cys-gly) (AMPTASECG), EC 3.4.11.2, 3.4.13.18, 3.4.11.23, 3.4.11.1, 3.4.13.-
   Cys Gly + H2O => L-Cysteine + Glycine  (cytosol)
   Genes: pepN or pepA or pepB or pepD

13. L-cysteine sulfinic acid desulfurase (CYSSADS), EC 4.1.1.12, 4.4.1.1
   3-Sulfino-L-alanine + 2 H+ => L-Alanine + Sulfur dioxide  (cytosol)
   Genes: csdA or sufS

14. D-cysteine desulfhydrase (CYSDDS), EC 4.4.1.15
   D-Cysteine + H2O => Hydrogen sulfide + Ammonium + Pyruvate  (cytosol)
   Genes: dcyD

Genes: metC, tnaA, cysD, cysN, cysE, cysK, cysQ, trxC, cysH, trxA, cysJ, cysI, cysC, sseA, pepN, pepA, pepB, pepD, grxC, grxA, grxB, grxD, csdA, sufS, dcyD, aspC